303.754 (emmamglass/ProbioticsAndWomensHealth): Amino sugar and nucleotide sugar metabolism
Organism: Pseudomonas putida
13 reactions and 17 genes.
The model file names no subsystems; reactions are grouped by the subsystem or pathway that their identifiers have in BiGG, VMH, KEGG or MetaCyc, so a group may be only a fragment of its pathway.
Identifiers like ppuh:B479_07430 are KEGG genes, often of other species, which seem to stand in for this genome's matching genes.

1. UDP-N-acetylmuramate:NADP+ oxidoreductase (rxn02285_c), EC 1.1.1.158, 1.3.1.98
   UDP-MurNAc + NADP <-> UDP-N-acetylglucosamine enolpyruvate + NADPH + H+  (cytosol)
   Genes: ppuh:B479_07430

2. UDP-N-acetylmuramate:NADP+ oxidoreductase (rxn02284_c), EC 1.1.1.158, 1.3.1.98
   UDP-MurNAc + NAD <-> NADH + H+ + UDP-N-acetylglucosamine enolpyruvate  (cytosol)
   Genes: ppuh:B479_07430

3. CDPglucose 4,6-hydro-lyase (rxn01750_c), EC 4.2.1.45
   CDP-glucose -> CDP-4-dehydro-6-deoxy-D-glucose + H2O  (cytosol)
   Genes: pcp:JM49_22255

4. CDP-4-dehydro-3,6-dideoxy-D-glucose:NAD+ 3-oxydoreductase (rxn02432_c), EC 1.17.1.1
   CDP-4-dehydro-3,6-dideoxy-D-glucose + H2O + NAD <-> NADH + H+ + CDP-4-dehydro-6-deoxy-D-glucose  (cytosol)
   Genes: ppt:PPS_5066 or ccup:BKK81_31325 or psa:PST_1149

5. CDP-4-dehydro-3,6-dideoxy-D-glucose:NADP+ 3-oxydoreductase (rxn02433_c), EC 1.17.1.1
   H2O + NADP + CDP-4-dehydro-3,6-dideoxy-D-glucose <-> NADPH + H+ + CDP-4-dehydro-6-deoxy-D-glucose  (cytosol)
   Genes: ppt:PPS_5066 or ccup:BKK81_31325 or psa:PST_1149

6. Phosphoglucosamine Mutase (rxn32450_c), EC 5.4.2.10
   D-Glucosamine phosphate <-> D-Glucosamine1-phosphate  (cytosol)
   Genes: ppt:PPS_4562

7. Glucosamine-1-Phosphate N-Acetyltransferase (rxn30020_c), EC 2.3.1.157
   Acetyl-CoA + D-Glucosamine1-phosphate -> CoA + H+ + N-Acetyl-D-glucosamine1-phosphate  (cytosol)
   Genes: ppuh:B479_00155

8. Udp-N-Acetylglucosamine Diphosphorylase (rxn30068_c), EC 2.7.7.23
   N-Acetyl-D-glucosamine1-phosphate + UTP <-> PPi + UDP-N-acetylglucosamine  (cytosol)
   Genes: ppuh:B479_00155

9. Phosphoenolpyruvate:Udp-N-Acetyl-D-Glucosamine 1-Carboxyvinyl-Transferase (rxn00461_c), EC 2.5.1.7
   UDP-N-acetylglucosamine + Phosphoenolpyruvate -> UDP-N-acetylglucosamine enolpyruvate + Phosphate  (cytosol)
   Genes: mpli:E1742_16830 or ppt:PPS_0992

10. Udp-N-Acetylglucosamine Hydro-Lyase (Inverting; Udp-2-Acetamido-2,6-Dideoxy-Beta-L-Arabino-Hexos-4-Ulose-Forming) (rxn16543_c), EC 4.2.1.115
   UDP-N-acetylglucosamine -> UDP-2-acetamido-2,6-dideoxy-beta-L-arabino-4-hexulose + H2O  (cytosol)
   Genes: halp:DOS48_05285 or ppb:PPUBIRD1_3833

11. UDP-N-acetyl-D-glucosamine 2-epimerase (rxn00297_c), EC 5.1.3.14
   UDP-N-acetylglucosamine <-> UDP-N-acetyl-D-mannosamine  (cytosol)
   Genes: ppuh:B479_07010

12. chitobiose N-acetylglucosaminohydrolase (rxn15005_c), EC 3.2.1.52
   Chitobiose + H2O <-> 2 N-Acetyl-beta-D-glucosamine  (cytosol)
   Genes: aaxa:NCTC10138_00181 or ppuh:B479_08345 or pmon:X969_06620 or sru:SRU_0372

13. Udp-4-Deoxy-4-Formamido-L-Arabinose:Undecaprenyl-Phosphate 4-Deoxy-4-Formamido-L-Arabinosyltransferase (rxn07476_c), EC 2.4.2.-, 2.7.8.30
   UDP-L-Ara4FN + H+ + Undecaprenylphosphate <-> Undecaprenyl phosphate alpha-L-Ara4FN + UDP  (cytosol)
   Genes: pant:PSNIH1_p00690